One subsystem of ecModel_batch (SysBioChalmers/EnzymeConstrained_humanModels), a genome-scale metabolic model of Homo sapiens: 385 reactions and 103 genes (part 1 of 2).

- NH4+ → H+ + NH3 in the cytosol. HMR_5127, no gene assigned.
- NH4+ → H+ + NH3 in the extracellular. HMR_5128, no gene assigned.
- H2O + triphosphate → H+ + Pi + PPi in the cytosol. HMR_5363 (EC 3.6.1.25), no gene assigned.
- carbonate → H+ + HCO3- in the extracellular. HMR 5409, no gene assigned.
- H2O + triphosphate → H+ + Pi + PPi in the mitochondria. HMR_8617, no gene assigned.
- ATP + CoA + R Total → AMP + PPi + R Total Coenzyme A in the cytosol. R Group Phosphotase 1 (EC 3.1.6.8), no gene assigned.
- ATP + CoA + R Total 2 Position → AMP + PPi + R Total 2 Coenzyme A in the cytosol. R Group Phosphotase 2, no gene assigned.
- ATP + CoA + R Total 3 Position → AMP + PPi + R Total 3 Coenzyme A in the cytosol. R Group Phosphotase 3, no gene assigned.
- H+ + NADPH + 2 O2 + 14-demethyllanosterol → 2 H2O + NADP+ + 4alpha-carboxy-4beta-methyl-5alpha-cholesta-8,24-dien-3beta-ol in the endoplasmic reticulum. Methylsterol Monooxygenase (EC 1.14.13.72), no gene assigned.
- cholesterol + gamma-linolenoyl-CoA → cholesterol-ester-linolen + CoA in the endoplasmic reticulum. Sterol O-Acyltransferase (EC 2.3.1.26), encoded by SOAT1 or SOAT2. Closed in the default model.
- ATP + H2O → ADP + Pi + Adenosine-5'-Triphosphate-Energy in the cytosol. Virtual ReactionPotential Definition (EC 6.2.1.3), no gene assigned. Closed in the default model.
- ATP + H2O → ADP + Pi + Adenosine-5'-Triphosphate-Energy in the mitochondria. Virtual ReactionPotential Definition (EC 6.2.1.3), no gene assigned. Closed in the default model.
- NADH → NAD+ + Nadh-Redox-Potential in the endoplasmic reticulum. Virtual ReactionPotential Definition (EC 6.2.1.3), no gene assigned. Closed in the default model.
- NADH → NAD+ + Nadh-Redox-Potential in the cytosol. Virtual ReactionPotential Definition (EC 6.2.1.3), no gene assigned. Closed in the default model.
- NADH → NAD+ + Nadh-Redox-Potential in the mitochondria. Virtual ReactionPotential Definition (EC 6.2.1.3), no gene assigned. Closed in the default model.
- NADH → NAD+ + Nadh-Redox-Potential in the peroxisome. Virtual ReactionPotential Definition (EC 6.2.1.3), no gene assigned. Closed in the default model.
- NADPH → NADP+ + Nadph-Redox-Potential in the endoplasmic reticulum. Virtual ReactionPotential Definition (EC 6.2.1.3), no gene assigned. Closed in the default model.
- NADPH → NADP+ + Nadph-Redox-Potential in the cytosol. Virtual ReactionPotential Definition (EC 6.2.1.3), no gene assigned. Closed in the default model.
- NADPH → NADP+ + Nadph-Redox-Potential in the mitochondria. Virtual ReactionPotential Definition (EC 6.2.1.3), no gene assigned. Closed in the default model.
- NADPH → NADP+ + Nadph-Redox-Potential in the peroxisome. Virtual ReactionPotential Definition (EC 6.2.1.3), no gene assigned. Closed in the default model.
- FADH2 → FAD + Fadh-Redox-Potential in the cytosol. Virtual ReactionPotential Definition (EC 6.2.1.3), no gene assigned. Closed in the default model.
- H+ [mitochondria] → Proton-Gradient [mitochondria] + H+ [inner mitochondria]. Virtual ReactionPotential Definition (EC 6.2.1.3), no gene assigned. Closed in the default model.
- H+ [cytosol] → H+ [extracellular] + Proton-Gradient [cytosol]. Virtual ReactionPotential Definition, no gene assigned. Closed in the default model.
- proline + ubiquinol → 1-pyrroline-5-carboxylate + 5 H+ + ubiquinone in the mitochondria. L-Proline: (Acceptor) Oxidoreductase (EC 2.3.1.21), encoded by PRODH. Closed in the default model.
- gamma-linolenoyl-CoA + 4 H+ + 2 malonyl-CoA + 2 NADPH + 2 O2 → 4 CO2 + 2 CoA + dihomo-gamma-linolenoyl-CoA + 2 H2O + 2 NADP+ in the endoplasmic reticulum. Long-Chain-Acyl Coenzyme A Dehydrogenase (EC 2.3.1.86), no gene assigned.
- CoA + 3-Oxolaur-Cis-5-Enoyl Coenzyme A → (3Z)-dodecenoyl-CoA + acetyl-CoA in the mitochondria. Long-Chain-Acyl Coenzyme A Dehydrogenase (EC 2.3.1.86), encoded by (HADHB and ACAA2) or (ACAA1 and HADHB). Closed in the default model.
- H+ + NADH + O2 + 8-Dehydrocholesterol → H2O + NAD+ + 27Alpha-Hydroxy-8-Dehydrocholesterol in the cytosol. RE2221, no gene assigned.
- H+ + NADPH + O2 + Diazepam → formaldehyde + H2O + NADP+ + Nordazepam in the cytosol. Quinine 3-Monooxygenase (EC 1.14.13.67), no gene assigned.
- 3 DHA + 5 H+ + 5 O2- → 3 10-peroxy-docosahexaenoate + 4 H2O in the cytosol. RE2852C, no gene assigned.
- H+ + OAA → CO2 + pyruvate in the cytosol. Oxaloacetate Decarboxylase (EC 1.1.1.38, 1.1.1.40, 4.1.1.3), no gene assigned.
- CO2 + H2O → pmet_HMR_3955 in the cytosol. (arm), encoded by CA12 or CA2 or CA9 or CA14 or CA6 or CA1 or NAE1 or CA3 or CA4 or CA7 or CA5B or CA5A or CA8 or CA13.
- 6.6138e-11 prot_O43570 [extracellular] + pmet_HMR_3955 [cytosol] → H+ [cytosol] + HCO3- [cytosol]. (No1), encoded by CA12.
- H+ + HCO3- → carbonate in the cytosol. HMR_8749, no gene assigned.
- carbonate → H+ + HCO3- in the cytosol. (reversible), no gene assigned.
- carbonate → pmet_HMR_5406_REV in the cytosol. (reversible) (arm), encoded by CA12 or CA2 or CA9 or CA14 or CA6 or CA1 or NAE1 or CA3 or CA4 or CA7 or CA5B or CA5A or CA8 or CA13.
- 6.6138e-11 prot_O43570 [extracellular] + pmet_HMR_5406_REV [cytosol] → CO2 [cytosol] + H2O [cytosol]. (reversible) (No1), encoded by CA12.
- 6.6138e-11 prot_P00918 [extracellular] + pmet_HMR_5406_REV [cytosol] → CO2 [cytosol] + H2O [cytosol]. (reversible) (No2), encoded by CA2.
- 6.6138e-11 prot_Q16790 [extracellular] + pmet_HMR_5406_REV [cytosol] → CO2 [cytosol] + H2O [cytosol]. (reversible) (No3), encoded by CA9.
- 6.6138e-11 prot_Q9ULX7 [extracellular] + pmet_HMR_5406_REV [cytosol] → CO2 [cytosol] + H2O [cytosol]. (reversible) (No4), encoded by CA14.
- 6.6138e-11 prot_P23280 [extracellular] + pmet_HMR_5406_REV [cytosol] → CO2 [cytosol] + H2O [cytosol]. (reversible) (No5), encoded by CA6.
- 6.6138e-11 prot_P00915 [extracellular] + pmet_HMR_5406_REV [cytosol] → CO2 [cytosol] + H2O [cytosol]. (reversible) (No6), encoded by CA1.
- 6.6138e-11 prot_Q13564 [extracellular] + pmet_HMR_5406_REV [cytosol] → CO2 [cytosol] + H2O [cytosol]. (reversible) (No7), encoded by NAE1.
- 6.6138e-11 prot_P07451 [extracellular] + pmet_HMR_5406_REV [cytosol] → CO2 [cytosol] + H2O [cytosol]. (reversible) (No8), encoded by CA3.
- 6.6138e-11 prot_P22748 [extracellular] + pmet_HMR_5406_REV [cytosol] → CO2 [cytosol] + H2O [cytosol]. (reversible) (No9), encoded by CA4.
- 6.6138e-11 prot_P43166 [extracellular] + pmet_HMR_5406_REV [cytosol] → CO2 [cytosol] + H2O [cytosol]. (reversible) (No10), encoded by CA7.
- 6.6138e-11 prot_Q9Y2D0 [extracellular] + pmet_HMR_5406_REV [cytosol] → CO2 [cytosol] + H2O [cytosol]. (reversible) (No11), encoded by CA5B.
- 6.6138e-11 prot_P35218 [extracellular] + pmet_HMR_5406_REV [cytosol] → CO2 [cytosol] + H2O [cytosol]. (reversible) (No12), encoded by CA5A.
- 6.6138e-11 prot_P35219 [extracellular] + pmet_HMR_5406_REV [cytosol] → CO2 [cytosol] + H2O [cytosol]. (reversible) (No13), encoded by CA8.
- 6.6138e-11 prot_Q8N1Q1 [extracellular] + pmet_HMR_5406_REV [cytosol] → CO2 [cytosol] + H2O [cytosol]. (reversible) (No14), encoded by CA13.
- 6.6138e-11 prot_P00918 [extracellular] + pmet_HMR_3955 [cytosol] → H+ [cytosol] + HCO3- [cytosol]. (No2), encoded by CA2.
- 6.6138e-11 prot_Q16790 [extracellular] + pmet_HMR_3955 [cytosol] → H+ [cytosol] + HCO3- [cytosol]. (No3), encoded by CA9.
- 6.6138e-11 prot_Q9ULX7 [extracellular] + pmet_HMR_3955 [cytosol] → H+ [cytosol] + HCO3- [cytosol]. (No4), encoded by CA14.
- 6.6138e-11 prot_P23280 [extracellular] + pmet_HMR_3955 [cytosol] → H+ [cytosol] + HCO3- [cytosol]. (No5), encoded by CA6.
- 6.6138e-11 prot_P00915 [extracellular] + pmet_HMR_3955 [cytosol] → H+ [cytosol] + HCO3- [cytosol]. (No6), encoded by CA1.
- 6.6138e-11 prot_Q13564 [extracellular] + pmet_HMR_3955 [cytosol] → H+ [cytosol] + HCO3- [cytosol]. (No7), encoded by NAE1.
- 6.6138e-11 prot_P07451 [extracellular] + pmet_HMR_3955 [cytosol] → H+ [cytosol] + HCO3- [cytosol]. (No8), encoded by CA3.
- 6.6138e-11 prot_P22748 [extracellular] + pmet_HMR_3955 [cytosol] → H+ [cytosol] + HCO3- [cytosol]. (No9), encoded by CA4.
- 6.6138e-11 prot_P43166 [extracellular] + pmet_HMR_3955 [cytosol] → H+ [cytosol] + HCO3- [cytosol]. (No10), encoded by CA7.
- 6.6138e-11 prot_Q9Y2D0 [extracellular] + pmet_HMR_3955 [cytosol] → H+ [cytosol] + HCO3- [cytosol]. (No11), encoded by CA5B.
- 6.6138e-11 prot_P35218 [extracellular] + pmet_HMR_3955 [cytosol] → H+ [cytosol] + HCO3- [cytosol]. (No12), encoded by CA5A.
- 6.6138e-11 prot_P35219 [extracellular] + pmet_HMR_3955 [cytosol] → H+ [cytosol] + HCO3- [cytosol]. (No13), encoded by CA8.
- 6.6138e-11 prot_Q8N1Q1 [extracellular] + pmet_HMR_3955 [cytosol] → H+ [cytosol] + HCO3- [cytosol]. (No14), encoded by CA13.
- 2 H2O2 → pmet_HMR_3984 in the peroxisome. (arm), encoded by CAT or ABTB2.
- 2.5602e-09 prot_P04040 [extracellular] + pmet_HMR_3984 [peroxisome] → 2 H2O [peroxisome] + O2 [peroxisome]. (No1), encoded by CAT.
- pmet_HMR_3984 [peroxisome] + 2.5602e-09 prot_Q8N961 [extracellular] → 2 H2O [peroxisome] + O2 [peroxisome]. (No2), encoded by ABTB2.
- H2O2 + methanol → pmet_HMR_4201 in the cytosol. (arm), encoded by PRDX6 or EPX or CAT or PXDN or PXDNL or LPO.
- 2.9026e-07 prot_P30041 [extracellular] + pmet_HMR_4201 [cytosol] → formaldehyde [cytosol] + 2 H2O [cytosol]. (No1), encoded by PRDX6.
- 4.5314e-05 prot_P11678 [extracellular] + pmet_HMR_4201 [cytosol] → formaldehyde [cytosol] + 2 H2O [cytosol]. (No2), encoded by EPX.
- 1.2801e-09 prot_P04040 [extracellular] + pmet_HMR_4201 [cytosol] → formaldehyde [cytosol] + 2 H2O [cytosol]. (No3), encoded by CAT.
- 4.5314e-05 prot_Q92626 [extracellular] + pmet_HMR_4201 [cytosol] → formaldehyde [cytosol] + 2 H2O [cytosol]. (No4), encoded by PXDN.
- 4.5314e-05 prot_A1KZ92 [extracellular] + pmet_HMR_4201 [cytosol] → formaldehyde [cytosol] + 2 H2O [cytosol]. (No5), encoded by PXDNL.
- 4.5314e-05 prot_P22079 [extracellular] + pmet_HMR_4201 [cytosol] → formaldehyde [cytosol] + 2 H2O [cytosol]. (No6), encoded by LPO.
- methanol + NAD+ → pmet_HMR_4202 in the cytosol. (arm), encoded by ADHFE1 or ADH6 or PTGR3 or ADH1A or ADH7 or ADH1B or ADH5 or ADH4 or ADH1C.
- 0.0064977 prot_Q8IWW8 [extracellular] + pmet_HMR_4202 [cytosol] → formaldehyde [cytosol] + H+ [cytosol] + NADH [cytosol]. (No1), encoded by ADHFE1.
- 0.00038742 prot_P28332 [extracellular] + pmet_HMR_4202 [cytosol] → formaldehyde [cytosol] + H+ [cytosol] + NADH [cytosol]. (No2), encoded by ADH6.
- 0.00057249 prot_Q8N4Q0 [extracellular] + pmet_HMR_4202 [cytosol] → formaldehyde [cytosol] + H+ [cytosol] + NADH [cytosol]. (No3), encoded by PTGR3.
- 0.00038742 prot_P07327 [extracellular] + pmet_HMR_4202 [cytosol] → formaldehyde [cytosol] + H+ [cytosol] + NADH [cytosol]. (No4), encoded by ADH1A.
- 0.00038742 prot_P40394 [extracellular] + pmet_HMR_4202 [cytosol] → formaldehyde [cytosol] + H+ [cytosol] + NADH [cytosol]. (No5), encoded by ADH7.
- 0.00038742 prot_P00325 [extracellular] + pmet_HMR_4202 [cytosol] → formaldehyde [cytosol] + H+ [cytosol] + NADH [cytosol]. (No6), encoded by ADH1B.
- 1.5288e-07 prot_P11766 [extracellular] + pmet_HMR_4202 [cytosol] → formaldehyde [cytosol] + H+ [cytosol] + NADH [cytosol]. (No7), encoded by ADH5.
- 0.00038742 prot_P08319 [extracellular] + pmet_HMR_4202 [cytosol] → formaldehyde [cytosol] + H+ [cytosol] + NADH [cytosol]. (No8), encoded by ADH4.
- 0.00038742 prot_P00326 [extracellular] + pmet_HMR_4202 [cytosol] → formaldehyde [cytosol] + H+ [cytosol] + NADH [cytosol]. (No9), encoded by ADH1C.
- CO2 + H2O → pmet_HMR_5406 in the cytosol. (arm), encoded by CA12 or CA2 or CA9 or CA14 or CA6 or CA1 or NAE1 or CA3 or CA4 or CA7 or CA5B or CA5A or CA8 or CA13.
- 6.6138e-11 prot_O43570 [extracellular] + pmet_HMR_5406 [cytosol] → carbonate [cytosol]. (No1), encoded by CA12.
- 6.6138e-11 prot_P00918 [extracellular] + pmet_HMR_5406 [cytosol] → carbonate [cytosol]. (No2), encoded by CA2.
- 6.6138e-11 prot_Q16790 [extracellular] + pmet_HMR_5406 [cytosol] → carbonate [cytosol]. (No3), encoded by CA9.
- 6.6138e-11 prot_Q9ULX7 [extracellular] + pmet_HMR_5406 [cytosol] → carbonate [cytosol]. (No4), encoded by CA14.
- 6.6138e-11 prot_P23280 [extracellular] + pmet_HMR_5406 [cytosol] → carbonate [cytosol]. (No5), encoded by CA6.
- 6.6138e-11 prot_P00915 [extracellular] + pmet_HMR_5406 [cytosol] → carbonate [cytosol]. (No6), encoded by CA1.
- 6.6138e-11 prot_Q13564 [extracellular] + pmet_HMR_5406 [cytosol] → carbonate [cytosol]. (No7), encoded by NAE1.
- 6.6138e-11 prot_P07451 [extracellular] + pmet_HMR_5406 [cytosol] → carbonate [cytosol]. (No8), encoded by CA3.
- 6.6138e-11 prot_P22748 [extracellular] + pmet_HMR_5406 [cytosol] → carbonate [cytosol]. (No9), encoded by CA4.
- 6.6138e-11 prot_P43166 [extracellular] + pmet_HMR_5406 [cytosol] → carbonate [cytosol]. (No10), encoded by CA7.
- 6.6138e-11 prot_Q9Y2D0 [extracellular] + pmet_HMR_5406 [cytosol] → carbonate [cytosol]. (No11), encoded by CA5B.
- 6.6138e-11 prot_P35218 [extracellular] + pmet_HMR_5406 [cytosol] → carbonate [cytosol]. (No12), encoded by CA5A.
- 6.6138e-11 prot_P35219 [extracellular] + pmet_HMR_5406 [cytosol] → carbonate [cytosol]. (No13), encoded by CA8.
- 6.6138e-11 prot_Q8N1Q1 [extracellular] + pmet_HMR_5406 [cytosol] → carbonate [cytosol]. (No14), encoded by CA13.
- H2O + PPi → pmet_HMR_7794 in the nucleus. (arm), encoded by LHPP or PPA2 or PRUNE1 or PPA1.
- 4.9759e-06 prot_Q9H008 [extracellular] + pmet_HMR_7794 [nucleus] → H+ [nucleus] + 2 Pi [nucleus]. (No1), encoded by LHPP.
- 4.9759e-06 prot_Q9H2U2 [extracellular] + pmet_HMR_7794 [nucleus] → H+ [nucleus] + 2 Pi [nucleus]. (No2), encoded by PPA2.
- 4.9759e-06 prot_Q86TP1 [extracellular] + pmet_HMR_7794 [nucleus] → H+ [nucleus] + 2 Pi [nucleus]. (No3), encoded by PRUNE1.
- 4.9759e-06 prot_Q15181 [extracellular] + pmet_HMR_7794 [nucleus] → H+ [nucleus] + 2 Pi [nucleus]. (No4), encoded by PPA1.
- CO2 + H2O → pmet_HMR_8751 in the mitochondria. (arm), encoded by CA5B or CA5A.
- 6.6138e-11 prot_Q9Y2D0 [extracellular] + pmet_HMR_8751 [mitochondria] → carbonate [mitochondria]. (No1), encoded by CA5B.
- carbonate → H+ + HCO3- in the mitochondria. (reversible), no gene assigned.
- H+ + HCO3- → carbonate in the mitochondria. HMR_8750, no gene assigned.
- carbonate → pmet_HMR_8751_REV in the mitochondria. (reversible) (arm), encoded by CA5B or CA5A.
- 6.6138e-11 prot_Q9Y2D0 [extracellular] + pmet_HMR_8751_REV [mitochondria] → CO2 [mitochondria] + H2O [mitochondria]. (reversible) (No1), encoded by CA5B.
- 6.6138e-11 prot_P35218 [extracellular] + pmet_HMR_8751_REV [mitochondria] → CO2 [mitochondria] + H2O [mitochondria]. (reversible) (No2), encoded by CA5A.
- 6.6138e-11 prot_P35218 [extracellular] + pmet_HMR_8751 [mitochondria] → carbonate [mitochondria]. (No2), encoded by CA5A.
- H2O2 + methanol → pmet_HMR_8752 in the lysosome. (arm), encoded by MPO or TPO or PRDX6 or EPX or LPO or ENSG00000277603.
- 8.6806e-07 prot_P05164 [extracellular] + pmet_HMR_8752 [lysosome] → formaldehyde [lysosome] + 2 H2O [lysosome]. (No1), encoded by MPO.
- 8.0283e-06 prot_P07202 [extracellular] + pmet_HMR_8752 [lysosome] → formaldehyde [lysosome] + 2 H2O [lysosome]. (No2), encoded by TPO.
- 2.9026e-07 prot_P30041 [extracellular] + pmet_HMR_8752 [lysosome] → formaldehyde [lysosome] + 2 H2O [lysosome]. (No3), encoded by PRDX6.
- 4.5314e-05 prot_P11678 [extracellular] + pmet_HMR_8752 [lysosome] → formaldehyde [lysosome] + 2 H2O [lysosome]. (No4), encoded by EPX.
- 4.5314e-05 prot_P22079 [extracellular] + pmet_HMR_8752 [lysosome] → formaldehyde [lysosome] + 2 H2O [lysosome]. (No5), encoded by LPO.
- H+ [cytosol] + NADPH [cytosol] + ubiquinone [cytosol] + 8.3417e-06 prot_Q16881 [extracellular] → NADP+ [cytosol] + ubiquinol [cytosol]. Thioredoxin (Ubiquinone 10) Reductase (NADPH) (No1), encoded by TXNRD1.
- H+ [cytosol] + NADH [cytosol] + ubiquinone [cytosol] + 0.0013889 prot_Q16881 [extracellular] → NAD+ [cytosol] + ubiquinol [cytosol]. Thioredoxin (Ubiquinone 10) Reductase (NADH) (No1), encoded by TXNRD1.
- cholesterol + (2E)-hexadecenoyl-CoA → pmet_r1165 in the endoplasmic reticulum. Sterol O-Acyltransferase (arm), encoded by SOAT1 or SOAT2.
- 2.69e-08 prot_P35610 [extracellular] + pmet_r1165 [endoplasmic reticulum] → cholesterol-ester-palmn [endoplasmic reticulum] + CoA [endoplasmic reticulum]. Sterol O-Acyltransferase (No1), encoded by SOAT1.
- 2.69e-08 prot_O75908 [extracellular] + pmet_r1165 [endoplasmic reticulum] → cholesterol-ester-palmn [endoplasmic reticulum] + CoA [endoplasmic reticulum]. Sterol O-Acyltransferase (No2), encoded by SOAT2.
- sn-glycerol-3-phosphate + (2E)-hexadecenoyl-CoA → pmet_r1186 in the cytosol. Glycerol-3-Phosphate 1-O-Acyltransferase (arm), encoded by GPAT3 or GPAT4.
- 0.0030259 prot_Q53EU6 [extracellular] + pmet_r1186 [cytosol] → 1-acylglycerol-3P-palmn [cytosol] + CoA [cytosol]. Glycerol-3-Phosphate 1-O-Acyltransferase (No1), encoded by GPAT3.
- 0.0030259 prot_Q86UL3 [extracellular] + pmet_r1186 [cytosol] → 1-acylglycerol-3P-palmn [cytosol] + CoA [cytosol]. Glycerol-3-Phosphate 1-O-Acyltransferase (No2), encoded by GPAT4.
- H2O + GM1 + 1.9069e-06 prot_P16278 → galactose + GM2 in the extracellular. D-Galactosyl-N-Acetyl-D-Galactosaminyl- (N-Acetylneuraminyl)-D- Galactosyl-D-Glucosylceramide Galactohydrolase (No1), encoded by GLB1.
- butyryl-CoA + ubiquinone → pmet_r1446 in the mitochondria. Acyl-CoA Oxidase (arm), encoded by ACOX3 or ACOX1.
- 0.0012346 prot_O15254 [extracellular] + pmet_r1446 [mitochondria] → crotonyl-CoA [mitochondria] + ubiquinol [mitochondria]. Acyl-CoA Oxidase (No1), encoded by ACOX3.
- 0.0012346 prot_Q15067 [extracellular] + pmet_r1446 [mitochondria] → crotonyl-CoA [mitochondria] + ubiquinol [mitochondria]. Acyl-CoA Oxidase (No2), encoded by ACOX1.
- 3 H2O2 + 2 Cyanosulfurous Acid Anion → pmet_RE1050C in the cytosol. Peroxidase (arm), encoded by TPO or PRDX6 or ENSG00000277603.
- 8.0283e-06 prot_P07202 [extracellular] + pmet_RE1050C [cytosol] → 6 H+ [cytosol] + 2 H2O [cytosol] + 2 sulfite [cytosol] + 2 Cyanate [cytosol]. Peroxidase (No1), encoded by TPO.
- 8.7078e-07 prot_P30041 [extracellular] + pmet_RE1050C [cytosol] → 6 H+ [cytosol] + 2 H2O [cytosol] + 2 sulfite [cytosol] + 2 Cyanate [cytosol]. Peroxidase (No2), encoded by PRDX6.
- 3 H2O2 + 2 Cyanosulfurous Acid Anion + 0.00013594 prot_P22079 → 6 H+ + 2 H2O + 2 sulfite + 2 Cyanate in the extracellular. Peroxidase (No1), encoded by LPO.
- 3 H2O2 + 2 Cyanosulfurous Acid Anion → pmet_RE1050L in the lysosome. Peroxidase (arm), encoded by MPO or PRDX6.
- 2.6042e-06 prot_P05164 [extracellular] + pmet_RE1050L [lysosome] → 6 H+ [lysosome] + 2 H2O [lysosome] + 2 sulfite [lysosome] + 2 Cyanate [lysosome]. Peroxidase (No1), encoded by MPO.
- 8.7078e-07 prot_P30041 [extracellular] + pmet_RE1050L [lysosome] → 6 H+ [lysosome] + 2 H2O [lysosome] + 2 sulfite [lysosome] + 2 Cyanate [lysosome]. Peroxidase (No2), encoded by PRDX6.
- 3 H2O2 [nucleus] + 2 Cyanosulfurous Acid Anion [nucleus] + 2.6042e-06 prot_P05164 [extracellular] → 6 H+ [nucleus] + 2 H2O [nucleus] + 2 sulfite [nucleus] + 2 Cyanate [nucleus]. Peroxidase (No1), encoded by MPO.
- H+ [endoplasmic reticulum] + NADH [endoplasmic reticulum] + O2 [endoplasmic reticulum] + allopregnanolone [endoplasmic reticulum] + 6.9444e-05 prot_P08686 [extracellular] → H2O [endoplasmic reticulum] + NAD+ [endoplasmic reticulum] + 21-hydroxyallopregnanolone [endoplasmic reticulum]. Steroid 21-Monooxygenase (No1), encoded by ENSG00000198457.
- H+ [mitochondria] + NADH [mitochondria] + O2 [mitochondria] + 8-Dehydrocholesterol [mitochondria] + 0.0038052 prot_Q02318 [extracellular] → H2O [mitochondria] + NAD+ [mitochondria] + 27Alpha-Hydroxy-8-Dehydrocholesterol [mitochondria]. RE2221M (No1), encoded by CYP27A1.
- UDP-glucuronate + 3-carboxy-alpha-chromanol → pmet_RE2404R in the endoplasmic reticulum. Glucuronosyltransferase (arm), encoded by UGT2B10 or UGT2B28 or UGT2B4 or UGT1A6 or UGT2B7 or UGT2B15 or UGT2B17 or UGT2B11 or UGT1A5 or UGT1A9 or UGT1A1 or UGT1A10 or UGT1A3 or UGT1A7 or UGT1A4 or ENSG00000275190 or ENSG00000277132.
- 1.9399e-07 prot_P36537 [extracellular] + pmet_RE2404R [endoplasmic reticulum] → UDP [endoplasmic reticulum] + alpha-CEHC-glucuronide [endoplasmic reticulum]. Glucuronosyltransferase (No1), encoded by UGT2B10.
- 1.9399e-07 prot_Q9BY64 [extracellular] + pmet_RE2404R [endoplasmic reticulum] → UDP [endoplasmic reticulum] + alpha-CEHC-glucuronide [endoplasmic reticulum]. Glucuronosyltransferase (No2), encoded by UGT2B28.
- 1.9399e-07 prot_P06133 [extracellular] + pmet_RE2404R [endoplasmic reticulum] → UDP [endoplasmic reticulum] + alpha-CEHC-glucuronide [endoplasmic reticulum]. Glucuronosyltransferase (No3), encoded by UGT2B4.
- 1.9399e-07 prot_P19224 [extracellular] + pmet_RE2404R [endoplasmic reticulum] → UDP [endoplasmic reticulum] + alpha-CEHC-glucuronide [endoplasmic reticulum]. Glucuronosyltransferase (No4), encoded by UGT1A6.
- 1.9399e-07 prot_P16662 [extracellular] + pmet_RE2404R [endoplasmic reticulum] → UDP [endoplasmic reticulum] + alpha-CEHC-glucuronide [endoplasmic reticulum]. Glucuronosyltransferase (No5), encoded by UGT2B7.
- 1.9399e-07 prot_P54855 [extracellular] + pmet_RE2404R [endoplasmic reticulum] → UDP [endoplasmic reticulum] + alpha-CEHC-glucuronide [endoplasmic reticulum]. Glucuronosyltransferase (No6), encoded by UGT2B15.
- 1.9399e-07 prot_O75795 [extracellular] + pmet_RE2404R [endoplasmic reticulum] → UDP [endoplasmic reticulum] + alpha-CEHC-glucuronide [endoplasmic reticulum]. Glucuronosyltransferase (No7), encoded by UGT2B17.
- 1.9399e-07 prot_O75310 [extracellular] + pmet_RE2404R [endoplasmic reticulum] → UDP [endoplasmic reticulum] + alpha-CEHC-glucuronide [endoplasmic reticulum]. Glucuronosyltransferase (No8), encoded by UGT2B11.
- 1.9399e-07 prot_P35504 [extracellular] + pmet_RE2404R [endoplasmic reticulum] → UDP [endoplasmic reticulum] + alpha-CEHC-glucuronide [endoplasmic reticulum]. Glucuronosyltransferase (No9), encoded by UGT1A5.
- 1.9399e-07 prot_O60656 [extracellular] + pmet_RE2404R [endoplasmic reticulum] → UDP [endoplasmic reticulum] + alpha-CEHC-glucuronide [endoplasmic reticulum]. Glucuronosyltransferase (No10), encoded by UGT1A9.
- 1.9399e-07 prot_P22309 [extracellular] + pmet_RE2404R [endoplasmic reticulum] → UDP [endoplasmic reticulum] + alpha-CEHC-glucuronide [endoplasmic reticulum]. Glucuronosyltransferase (No11), encoded by UGT1A1.
- 1.9399e-07 prot_Q9HAW8 [extracellular] + pmet_RE2404R [endoplasmic reticulum] → UDP [endoplasmic reticulum] + alpha-CEHC-glucuronide [endoplasmic reticulum]. Glucuronosyltransferase (No12), encoded by UGT1A10.
- 1.9399e-07 prot_P35503 [extracellular] + pmet_RE2404R [endoplasmic reticulum] → UDP [endoplasmic reticulum] + alpha-CEHC-glucuronide [endoplasmic reticulum]. Glucuronosyltransferase (No13), encoded by UGT1A3.
- 1.9399e-07 prot_Q9HAW7 [extracellular] + pmet_RE2404R [endoplasmic reticulum] → UDP [endoplasmic reticulum] + alpha-CEHC-glucuronide [endoplasmic reticulum]. Glucuronosyltransferase (No14), encoded by UGT1A7.
- 1.9399e-07 prot_P22310 [extracellular] + pmet_RE2404R [endoplasmic reticulum] → UDP [endoplasmic reticulum] + alpha-CEHC-glucuronide [endoplasmic reticulum]. Glucuronosyltransferase (No15), encoded by UGT1A4.
- UDP-glucuronate + gamma-carboxyethyl-hydroxychroman → pmet_RE2405R in the endoplasmic reticulum. Glucuronosyltransferase (arm), encoded by UGT2B10 or UGT2B28 or UGT2B4 or UGT1A6 or UGT2B7 or UGT2B15 or UGT2B17 or UGT2B11 or UGT1A5 or UGT1A9 or UGT1A1 or UGT1A10 or UGT1A3 or UGT1A7 or UGT1A4 or ENSG00000275190 or ENSG00000277132.
- 1.9399e-07 prot_P36537 [extracellular] + pmet_RE2405R [endoplasmic reticulum] → UDP [endoplasmic reticulum] + gamma-CEHC-glucuronide [endoplasmic reticulum]. Glucuronosyltransferase (No1), encoded by UGT2B10.
- 1.9399e-07 prot_Q9BY64 [extracellular] + pmet_RE2405R [endoplasmic reticulum] → UDP [endoplasmic reticulum] + gamma-CEHC-glucuronide [endoplasmic reticulum]. Glucuronosyltransferase (No2), encoded by UGT2B28.
- 1.9399e-07 prot_P06133 [extracellular] + pmet_RE2405R [endoplasmic reticulum] → UDP [endoplasmic reticulum] + gamma-CEHC-glucuronide [endoplasmic reticulum]. Glucuronosyltransferase (No3), encoded by UGT2B4.
- 1.9399e-07 prot_P19224 [extracellular] + pmet_RE2405R [endoplasmic reticulum] → UDP [endoplasmic reticulum] + gamma-CEHC-glucuronide [endoplasmic reticulum]. Glucuronosyltransferase (No4), encoded by UGT1A6.
- 1.9399e-07 prot_P16662 [extracellular] + pmet_RE2405R [endoplasmic reticulum] → UDP [endoplasmic reticulum] + gamma-CEHC-glucuronide [endoplasmic reticulum]. Glucuronosyltransferase (No5), encoded by UGT2B7.
- 1.9399e-07 prot_P54855 [extracellular] + pmet_RE2405R [endoplasmic reticulum] → UDP [endoplasmic reticulum] + gamma-CEHC-glucuronide [endoplasmic reticulum]. Glucuronosyltransferase (No6), encoded by UGT2B15.
- 1.9399e-07 prot_O75795 [extracellular] + pmet_RE2405R [endoplasmic reticulum] → UDP [endoplasmic reticulum] + gamma-CEHC-glucuronide [endoplasmic reticulum]. Glucuronosyltransferase (No7), encoded by UGT2B17.
- 1.9399e-07 prot_O75310 [extracellular] + pmet_RE2405R [endoplasmic reticulum] → UDP [endoplasmic reticulum] + gamma-CEHC-glucuronide [endoplasmic reticulum]. Glucuronosyltransferase (No8), encoded by UGT2B11.
- 1.9399e-07 prot_P35504 [extracellular] + pmet_RE2405R [endoplasmic reticulum] → UDP [endoplasmic reticulum] + gamma-CEHC-glucuronide [endoplasmic reticulum]. Glucuronosyltransferase (No9), encoded by UGT1A5.
- 1.9399e-07 prot_O60656 [extracellular] + pmet_RE2405R [endoplasmic reticulum] → UDP [endoplasmic reticulum] + gamma-CEHC-glucuronide [endoplasmic reticulum]. Glucuronosyltransferase (No10), encoded by UGT1A9.
- 1.9399e-07 prot_P22309 [extracellular] + pmet_RE2405R [endoplasmic reticulum] → UDP [endoplasmic reticulum] + gamma-CEHC-glucuronide [endoplasmic reticulum]. Glucuronosyltransferase (No11), encoded by UGT1A1.
- 1.9399e-07 prot_Q9HAW8 [extracellular] + pmet_RE2405R [endoplasmic reticulum] → UDP [endoplasmic reticulum] + gamma-CEHC-glucuronide [endoplasmic reticulum]. Glucuronosyltransferase (No12), encoded by UGT1A10.
- 1.9399e-07 prot_P35503 [extracellular] + pmet_RE2405R [endoplasmic reticulum] → UDP [endoplasmic reticulum] + gamma-CEHC-glucuronide [endoplasmic reticulum]. Glucuronosyltransferase (No13), encoded by UGT1A3.
- 1.9399e-07 prot_Q9HAW7 [extracellular] + pmet_RE2405R [endoplasmic reticulum] → UDP [endoplasmic reticulum] + gamma-CEHC-glucuronide [endoplasmic reticulum]. Glucuronosyltransferase (No14), encoded by UGT1A7.
- 1.9399e-07 prot_P22310 [extracellular] + pmet_RE2405R [endoplasmic reticulum] → UDP [endoplasmic reticulum] + gamma-CEHC-glucuronide [endoplasmic reticulum]. Glucuronosyltransferase (No15), encoded by UGT1A4.
- H+ [endoplasmic reticulum] + NADPH [endoplasmic reticulum] + O2 [endoplasmic reticulum] + Diazepam [endoplasmic reticulum] + 2.1786e-05 prot_P08684 [extracellular] → H2O [endoplasmic reticulum] + NADP+ [endoplasmic reticulum] + formaldehyde [endoplasmic reticulum] + Nordazepam [endoplasmic reticulum]. Quinine 3-Monooxygenase (No1), encoded by CYP3A4.
- UDP-glucuronate [cytosol] + 2-Hydroxyamino-3,8-Dimethylimidazo[4,5-F]Quinoxaline [cytosol] + 1.9399e-07 prot_P22309 [extracellular] → H+ [cytosol] + UDP [cytosol] + 2-Hydroxyamino-Meiqx-N2-(Beta-1-Glucosiduronyl)-2-Hydroxyamino-3,8-Dimethylimidazo[4,5-F]Quinoxaline [cytosol]. Glucuronosyltransferase (No1), encoded by UGT1A1.
- UDP-glucuronate + 2-Hydroxyamino-3,8-Dimethylimidazo[4,5-F]Quinoxaline → pmet_RE2622R in the endoplasmic reticulum. Glucuronosyltransferase (arm), encoded by UGT2B10 or UGT2B28 or UGT2B4 or UGT1A6 or UGT2B7 or UGT2B15 or UGT2B17 or UGT2B11 or UGT1A5 or UGT1A9 or UGT1A1 or UGT1A10 or UGT1A3 or UGT1A7 or UGT1A4 or ENSG00000275190 or ENSG00000277132.
- 1.9399e-07 prot_P36537 [extracellular] + pmet_RE2622R [endoplasmic reticulum] → H+ [endoplasmic reticulum] + UDP [endoplasmic reticulum] + 2-Hydroxyamino-Meiqx-N2-(Beta-1-Glucosiduronyl)-2-Hydroxyamino-3,8-Dimethylimidazo[4,5-F]Quinoxaline [endoplasmic reticulum]. Glucuronosyltransferase (No1), encoded by UGT2B10.
- 1.9399e-07 prot_Q9BY64 [extracellular] + pmet_RE2622R [endoplasmic reticulum] → H+ [endoplasmic reticulum] + UDP [endoplasmic reticulum] + 2-Hydroxyamino-Meiqx-N2-(Beta-1-Glucosiduronyl)-2-Hydroxyamino-3,8-Dimethylimidazo[4,5-F]Quinoxaline [endoplasmic reticulum]. Glucuronosyltransferase (No2), encoded by UGT2B28.
- 1.9399e-07 prot_P06133 [extracellular] + pmet_RE2622R [endoplasmic reticulum] → H+ [endoplasmic reticulum] + UDP [endoplasmic reticulum] + 2-Hydroxyamino-Meiqx-N2-(Beta-1-Glucosiduronyl)-2-Hydroxyamino-3,8-Dimethylimidazo[4,5-F]Quinoxaline [endoplasmic reticulum]. Glucuronosyltransferase (No3), encoded by UGT2B4.
- 1.9399e-07 prot_P19224 [extracellular] + pmet_RE2622R [endoplasmic reticulum] → H+ [endoplasmic reticulum] + UDP [endoplasmic reticulum] + 2-Hydroxyamino-Meiqx-N2-(Beta-1-Glucosiduronyl)-2-Hydroxyamino-3,8-Dimethylimidazo[4,5-F]Quinoxaline [endoplasmic reticulum]. Glucuronosyltransferase (No4), encoded by UGT1A6.
- 1.9399e-07 prot_P16662 [extracellular] + pmet_RE2622R [endoplasmic reticulum] → H+ [endoplasmic reticulum] + UDP [endoplasmic reticulum] + 2-Hydroxyamino-Meiqx-N2-(Beta-1-Glucosiduronyl)-2-Hydroxyamino-3,8-Dimethylimidazo[4,5-F]Quinoxaline [endoplasmic reticulum]. Glucuronosyltransferase (No5), encoded by UGT2B7.
- 1.9399e-07 prot_P54855 [extracellular] + pmet_RE2622R [endoplasmic reticulum] → H+ [endoplasmic reticulum] + UDP [endoplasmic reticulum] + 2-Hydroxyamino-Meiqx-N2-(Beta-1-Glucosiduronyl)-2-Hydroxyamino-3,8-Dimethylimidazo[4,5-F]Quinoxaline [endoplasmic reticulum]. Glucuronosyltransferase (No6), encoded by UGT2B15.
- 1.9399e-07 prot_O75795 [extracellular] + pmet_RE2622R [endoplasmic reticulum] → H+ [endoplasmic reticulum] + UDP [endoplasmic reticulum] + 2-Hydroxyamino-Meiqx-N2-(Beta-1-Glucosiduronyl)-2-Hydroxyamino-3,8-Dimethylimidazo[4,5-F]Quinoxaline [endoplasmic reticulum]. Glucuronosyltransferase (No7), encoded by UGT2B17.
- 1.9399e-07 prot_O75310 [extracellular] + pmet_RE2622R [endoplasmic reticulum] → H+ [endoplasmic reticulum] + UDP [endoplasmic reticulum] + 2-Hydroxyamino-Meiqx-N2-(Beta-1-Glucosiduronyl)-2-Hydroxyamino-3,8-Dimethylimidazo[4,5-F]Quinoxaline [endoplasmic reticulum]. Glucuronosyltransferase (No8), encoded by UGT2B11.
- 1.9399e-07 prot_P35504 [extracellular] + pmet_RE2622R [endoplasmic reticulum] → H+ [endoplasmic reticulum] + UDP [endoplasmic reticulum] + 2-Hydroxyamino-Meiqx-N2-(Beta-1-Glucosiduronyl)-2-Hydroxyamino-3,8-Dimethylimidazo[4,5-F]Quinoxaline [endoplasmic reticulum]. Glucuronosyltransferase (No9), encoded by UGT1A5.
- 1.9399e-07 prot_O60656 [extracellular] + pmet_RE2622R [endoplasmic reticulum] → H+ [endoplasmic reticulum] + UDP [endoplasmic reticulum] + 2-Hydroxyamino-Meiqx-N2-(Beta-1-Glucosiduronyl)-2-Hydroxyamino-3,8-Dimethylimidazo[4,5-F]Quinoxaline [endoplasmic reticulum]. Glucuronosyltransferase (No10), encoded by UGT1A9.
- 1.9399e-07 prot_P22309 [extracellular] + pmet_RE2622R [endoplasmic reticulum] → H+ [endoplasmic reticulum] + UDP [endoplasmic reticulum] + 2-Hydroxyamino-Meiqx-N2-(Beta-1-Glucosiduronyl)-2-Hydroxyamino-3,8-Dimethylimidazo[4,5-F]Quinoxaline [endoplasmic reticulum]. Glucuronosyltransferase (No11), encoded by UGT1A1.
- 1.9399e-07 prot_Q9HAW8 [extracellular] + pmet_RE2622R [endoplasmic reticulum] → H+ [endoplasmic reticulum] + UDP [endoplasmic reticulum] + 2-Hydroxyamino-Meiqx-N2-(Beta-1-Glucosiduronyl)-2-Hydroxyamino-3,8-Dimethylimidazo[4,5-F]Quinoxaline [endoplasmic reticulum]. Glucuronosyltransferase (No12), encoded by UGT1A10.
- 1.9399e-07 prot_P35503 [extracellular] + pmet_RE2622R [endoplasmic reticulum] → H+ [endoplasmic reticulum] + UDP [endoplasmic reticulum] + 2-Hydroxyamino-Meiqx-N2-(Beta-1-Glucosiduronyl)-2-Hydroxyamino-3,8-Dimethylimidazo[4,5-F]Quinoxaline [endoplasmic reticulum]. Glucuronosyltransferase (No13), encoded by UGT1A3.
- 1.9399e-07 prot_Q9HAW7 [extracellular] + pmet_RE2622R [endoplasmic reticulum] → H+ [endoplasmic reticulum] + UDP [endoplasmic reticulum] + 2-Hydroxyamino-Meiqx-N2-(Beta-1-Glucosiduronyl)-2-Hydroxyamino-3,8-Dimethylimidazo[4,5-F]Quinoxaline [endoplasmic reticulum]. Glucuronosyltransferase (No14), encoded by UGT1A7.
- 1.9399e-07 prot_P22310 [extracellular] + pmet_RE2622R [endoplasmic reticulum] → H+ [endoplasmic reticulum] + UDP [endoplasmic reticulum] + 2-Hydroxyamino-Meiqx-N2-(Beta-1-Glucosiduronyl)-2-Hydroxyamino-3,8-Dimethylimidazo[4,5-F]Quinoxaline [endoplasmic reticulum]. Glucuronosyltransferase (No15), encoded by UGT1A4.
- PAPS [cytosol] + P-Cresol [cytosol] + 0.0022401 prot_P50225 [extracellular] → PAP [cytosol] + P-Cresol Sulfate [cytosol]. P-Cresol Sulfate Formation from P-Cresol (No1), encoded by SULT1A1.
- H2O [cytosol] + NADP+ [cytosol] + Indole [cytosol] + 0.00039683 prot_P05181 [extracellular] → 2 H+ [cytosol] + NADPH [cytosol] + Indoxyl [cytosol]. Indoxyl Formation from Indole (No1), encoded by CYP2E1.
- PAPS [cytosol] + Indoxyl [cytosol] + 0.0022401 prot_P50225 [extracellular] → PAP [cytosol] + Indoxyl Sulfate [cytosol]. Indoxyl Sulfate Formation from Indoxyl (No1), encoded by SULT1A1.
- 2 H2O + Dynorphin B → dynorphin A-(1-5) + Dynorphin B (10-13) + Dynorphin B (6-9) in the cytosol. Thimet Oligopeptidase (EC 3.4.24.15), no gene assigned.

Subsystem: Miscellaneous